Pyrimidine metabolism in Latilactobacillus graminis DSM 20719
Subsystem of Lactobacillus graminis DSM 20719 (Tjmoutinho/Lactobacillus), a genome-scale metabolic model of Latilactobacillus graminis DSM 20719. It holds 34 reactions and 33 genes.
The model file names no subsystems; reactions are grouped by the subsystem or pathway that their identifiers have in BiGG, VMH, KEGG or MetaCyc, so a group may be only a fragment of its pathway.

1. ATP:CMP phosphotransferase, EC 2.7.4.14, 2.7.4.25
   ATP + CMP + H+ ⇌ ADP + CDP  (cytosol)
   Genes: 1423752_._3_._peg_._1371

2. 2'-Deoxycytidine diphosphate:oxidized-thioredoxin 2'-oxidoreductase, EC 1.17.4.1
   CDP + trdrd → H2O + dCDP + trdox  (cytosol)
   Genes: 1423752_._3_._peg_._796 and 1423752_._3_._peg_._861 and 1423752_._3_._peg_._862

3. ATP:dCMP phosphotransferase, EC 2.7.4.14, 2.7.4.25
   ATP + H+ + dCMP ⇌ ADP + dCDP  (cytosol)
   Genes: 1423752_._3_._peg_._1371

4. NADPH:oxidized-thioredoxin oxidoreductase, EC 1.6.4.5, 1.8.1.9
   NADPH + H+ + trdox ⇌ NADP + trdrd  (cytosol)
   Genes: 1423752_._3_._peg_._1468 or 1423752_._3_._peg_._55 or 1423752_._3_._peg_._614

5. 2'-Deoxyuridine 5'-triphosphate:oxydized-thioredoxin 2'-oxidoreductase, EC 1.17.4.2
   CTP + trdrd → H2O + dCTP + trdox  (cytosol)
   Genes: 1423752_._3_._peg_._1672

6. 2'-Deoxyuridine 5'-triphosphate:oxydized-thioredoxin 2'-oxidoreductase, EC 1.17.4.2
   UTP + trdrd → H2O + dUTP + trdox  (cytosol)
   Genes: 1423752_._3_._peg_._1672

7. dUTP nucleotidohydrolase, EC 3.6.1.19, 3.6.1.23
   H2O + dUTP → PPi + 2 H+ + dUMP  (cytosol)
   Genes: 1423752_._3_._peg_._536 or 1423752_._3_._peg_._1690

8. ATP:deoxyuridine 5'-phosphotransferase, EC 2.7.1.21
   ATP + Deoxyuridine ⇌ ADP + H+ + dUMP  (cytosol)
   Genes: 1423752_._3_._peg_._1030

9. ATP:dUMP phosphotransferase, EC 2.7.4.4, 2.7.4.9
   ATP + H+ + dUMP ⇌ ADP + dUDP  (cytosol)
   Genes: 1423752_._3_._peg_._1268

10. 5,10-Methylenetetrahydrofolate:dUMP C-methyltransferase, EC 2.1.1.45
   5-10-Methylenetetrahydrofolate + dUMP → dTMP + Dihydrofolate  (cytosol)
   Genes: 1423752_._3_._peg_._1186

11. ATP:thymidine 5'-phosphotransferase, EC 2.7.1.21
   ATP + Thymidine ⇌ ADP + H+ + dTMP  (cytosol)
   Genes: 1423752_._3_._peg_._1030

12. ATP:dTMP phosphotransferase, EC 2.7.4.12, 2.7.4.13, 2.7.4.9
   ATP + H+ + dTMP ⇌ ADP + dTDP  (cytosol)
   Genes: 1423752_._3_._peg_._264

13. 2'-Deoxyuridine 5'-diphosphate:oxidized-thioredoxin 2'-oxidoreductase, EC 1.17.4.1
   UDP + trdrd → H2O + dUDP + trdox  (cytosol)
   Genes: 1423752_._3_._peg_._796 and 1423752_._3_._peg_._861 and 1423752_._3_._peg_._862

14. dCMP aminohydrolase, EC 3.5.4.12
   H2O + H+ + dCMP → NH3 + dUMP  (cytosol)
   Genes: 1423752_._3_._peg_._1422

15. (S)-Dihydroorotate amidohydrolase, EC 3.5.2.3
   H2O + S-Dihydroorotate ⇌ H+ + N-Carbamoyl-L-aspartate  (cytosol)
   Genes: 1423752_._3_._peg_._849

16. ITP:cytidine 5'-phosphotransferase, EC 2.7.1.48
   ITP + Cytidine ⇌ CMP + H+ + IDP  (cytosol)
   Genes: 1423752_._3_._peg_._1371

17. ITP:uridine 5'-phosphotransferase, EC 2.7.1.48
   ITP + Uridine ⇌ H+ + IDP + UMP  (cytosol)
   Genes: 1423752_._3_._peg_._1747

18. GTP:uridine 5'-phosphotransferase, EC 2.7.1.48
   GTP + Uridine ⇌ GDP + H+ + UMP  (cytosol)
   Genes: 1423752_._3_._peg_._1747

19. ATP:UMP phosphotransferase, EC 2.7.4.14, 2.7.4.22, 2.7.4.4
   ATP + H+ + UMP ⇌ ADP + UDP  (cytosol)
   Genes: 1423752_._3_._peg_._448 or 1423752_._3_._peg_._1268

20. ATP:uridine 5'-phosphotransferase, EC 2.7.1.48
   ATP + Uridine ⇌ ADP + H+ + UMP  (cytosol)
   Genes: 1423752_._3_._peg_._1747

21. GTP:cytidine 5'-phosphotransferase, EC 2.7.1.-, 2.7.1.48
   GTP + Cytidine ⇌ GDP + CMP + H+  (cytosol)
   Genes: 1423752_._3_._peg_._1747

22. uracil hydro-lyase (adding D-ribose 5-phosphate;pseudouridine-5'-phosphate-forming), EC 3.2.-.-, 4.2.1.70
   Uracil + ribose-5-phosphate → H2O + Pseudouridine 5'-phosphate  (cytosol)
   Genes: (1423752_._3_._peg_._1220 or 1423752_._3_._peg_._1799 or 1423752_._3_._peg_._853) and 1423752_._3_._peg_._1377 and 1423752_._3_._peg_._1697

23. UMP:diphosphate phospho-alpha-D-ribosyltransferase, EC 2.4.2.9
   Uracil + PRPP → PPi + H+ + UMP  (cytosol)
   Genes: 1423752_._3_._peg_._1025 and 1423752_._3_._peg_._852

24. UTP:L-glutamine amido-ligase (ADP-forming), EC 6.3.4.2
   H2O + ATP + L-Glutamine + UTP → ADP + Phosphate + L-Glutamate + CTP + 2 H+  (cytosol)
   Genes: 1423752_._3_._peg_._213

25. UTP:ammonia ligase(ADP-forming), EC 6.3.4.2
   ATP + NH3 + UTP ⇌ ADP + Phosphate + CTP + 2 H+  (cytosol)
   Genes: 1423752_._3_._peg_._213

26. hydrogen-carbonate:L-glutamine amido-ligase (ADP-forming, carbamate-phosphorylating), EC 6.3.5.5
   H2O + 2 ATP + L-Glutamine + H2CO3 → 2 ADP + Phosphate + L-Glutamate + 2 H+ + Carbamoylphosphate  (cytosol)
   Genes: 1423752_._3_._peg_._847 and 1423752_._3_._peg_._848

27. Carbamoyl-phosphate:L-aspartate carbamoyltransferase, EC 2.1.3.2
   L-Aspartate + Carbamoylphosphate → Phosphate + H+ + N-Carbamoyl-L-aspartate  (cytosol)
   Genes: 1423752_._3_._peg_._850

28. ATP:cytidine 5'-phosphotransferase, EC 2.7.1.-, 2.7.1.213, 2.7.1.48
   ATP + Cytidine ⇌ ADP + CMP + H+  (cytosol)
   Genes: 1423752_._3_._peg_._1747

29. UTP:cytidine 5'-phosphotransferase, EC 2.7.1.48
   UTP + Cytidine ⇌ UDP + CMP + H+  (cytosol)
   Genes: 1423752_._3_._peg_._1747

30. Deoxycytidine aminohydrolase, EC 3.5.4.14, 3.5.4.5
   H2O + H+ + Deoxycytidine → NH3 + Deoxyuridine  (cytosol)
   Genes: 1423752_._3_._peg_._1259

31. (S)-dihydroorotate:fumarate oxidoreductase, EC 1.3.3.1, 1.3.98.1
   O2 + S-Dihydroorotate → H2O2 + Orotate  (cytosol)
   Genes: 1423752_._3_._peg_._1508

32. Orotidine-5'-phosphate:diphosphate phospho-alpha-D-ribosyl-transferase, EC 2.4.2.10
   PRPP + Orotate → PPi + H+ + Orotidylic acid  (cytosol)
   Genes: 1423752_._3_._peg_._843

33. orotidine-5'-phosphate carboxy-lyase (UMP-forming), EC 4.1.1.23
   H+ + Orotidylic acid → CO2 + UMP  (cytosol)
   Genes: 1423752_._3_._peg_._844

34. Cytidine aminohydrolase, EC 3.5.4.5
   H2O + H+ + Cytidine → NH3 + Uridine  (cytosol)
   Genes: 1423752_._3_._peg_._1259

Genes: 1423752_._3_._peg_._1371, 1423752_._3_._peg_._1672, 1423752_._3_._peg_._844, 1423752_._3_._peg_._1422, 1423752_._3_._peg_._843, 1423752_._3_._peg_._849, 1423752_._3_._peg_._1747, 1423752_._3_._peg_._1030, 1423752_._3_._peg_._1220, 1423752_._3_._peg_._1799, 1423752_._3_._peg_._853, 1423752_._3_._peg_._1377, 1423752_._3_._peg_._1697, 1423752_._3_._peg_._1025, 1423752_._3_._peg_._852, 1423752_._3_._peg_._213, 1423752_._3_._peg_._850, 1423752_._3_._peg_._847, 1423752_._3_._peg_._848, 1423752_._3_._peg_._1268, 1423752_._3_._peg_._1259, 1423752_._3_._peg_._1508, 1423752_._3_._peg_._796, 1423752_._3_._peg_._861, 1423752_._3_._peg_._862, 1423752_._3_._peg_._448, 1423752_._3_._peg_._536, 1423752_._3_._peg_._1690, 1423752_._3_._peg_._264, 1423752_._3_._peg_._1468, 1423752_._3_._peg_._55, 1423752_._3_._peg_._614, 1423752_._3_._peg_._1186